One subsystem of AGORA2 Bifidobacterium sp MSTE12, a genome-scale metabolic model of Bifidobacterium sp MSTE12, version 2.01: 4 reactions and 4 genes.

1. L-arabinose isomerase, EC 5.3.1.4
   L-arabinose <=> L-Ribulose  (cytosol)
   Genes: HMPREF1494_RS05905

2. 2-dehydro-3-deoxygluconokinase, EC 2.7.1.178, 2.7.1.45
   2-Dehydro-3-deoxy-D-gluconate + ATP => 2-Dehydro-3-deoxy-D-gluconate 6-phosphate + ADP + H+  (cytosol)
   Genes: HMPREF1494_RS10760

3. L-ribulose-phosphate 4-epimerase, EC 5.1.3.4
   L-Ribulose 5-phosphate <=> D-xylulose 5-phosphate(2-)  (cytosol)
   Genes: HMPREF1494_RS05900

4. xylose isomerase, EC 5.3.1.5
   aldehydo-D-xylose <=> D-xylulose  (cytosol)
   Genes: HMPREF1494_RS01955

Subsystem: Pentose and glucuronate interconversions